blankName (saracardoso/Metabolic_Models): Glycolysis / Gluconeogenesis
Organism: Homo sapiens
40 reactions and 81 genes.

reaction | equation | compartment | EC | gene rule | PMID
MAR03905 | ethanol + NAD+ => acetaldehyde + H+ + NADH | cytosol | 1.1.1.1, 1.1.1.71 | ADHFE1 or ADH6 or PTGR3 or ADH1A or ADH7 or ADH1B or ADH5 or ADH4 or ADH1C | 10868354, 12491384, 12818203, 14674758, 15289102, 15299346, 15327949, 15682493, 15713978 Closed in the default model.
MAR04283 | acetaldehyde + H2O + NADP+ => acetate + 2 H+ + NADPH | cytosol | 1.2.1.5 | ALDH3B1 or ALDH3A1 or ALDH3B2 or ALDH1A3 | 16411662, 2060039, 7779080, 8155713, 8605195, 9228057 Closed in the default model.
MAR04097 | acetate + ATP + CoA => acetyl-CoA + AMP + PPi | cytosol | 6.2.1.1 | ACSS2 | 10843999, 11150295, 2884217, 4737256, 5995 Closed in the default model.
MAR04133 | acetate + ATP + H+ => acetyl adenylate + PPi | cytosol | 6.2.1.1 | ACSS2 | 10843999, 14086739, 238571, 2901103 Closed in the default model.
MAR04108 | acetyl adenylate + CoA => acetyl-CoA + AMP + H+ | cytosol | 6.2.1.1 | ACSS2 | 10843999, 14086739, 238571, 2901103 Closed in the default model.
MAR03907 | ethanol + NADP+ => acetaldehyde + H+ + NADPH | cytosol | 1.1.1.2 | AKR1A1 | -
MAR04137 | CoA + NAD+ + pyruvate => acetyl-CoA + CO2 + NADH | mitochondria | 1.2.4.1, 2.3.1.12, 1.8.1.4, 1.2.1.51 | DLD and PDHX and (PDHA1 or PDHA2) and DLAT and PDHB | 11079566, 2643922, 8548923, 2249846
MAR04281 | H+ + NADH + pyruvate <=> L-lactate + NAD+ | peroxisome | 1.1.1.27 | LDHB or LDHA or UEVLD or LDHC or LDHAL6A or LDHAL6B | 12042361, 17045662, 7449128, 9927705
MAR08357 | acetaldehyde + H2O + NAD+ => acetate + 2 H+ + NADH | mitochondria | 1.2.1.3 | ALDH3A2 or ALDH2 or ALDH1B1 or ALDH9A1 or ALDH7A1 | - Closed in the default model.
MAR04099 | acetate + ATP + CoA => acetyl-CoA + AMP + PPi | mitochondria | 6.2.1.1 | ACSS3 or ACSS1 | 10843999, 11150295, 2884217, 4737256, 5995 Closed in the default model.
MAR04360 | H2O + methylglyoxal + NADP+ => 2 H+ + NADPH + pyruvate | cytosol | 1.2.1.49 | PTGR3 | 20958, 4383524, 4391087, 6014, 7107625, 7107626, 7144586, 7763257, 7993370
MAR04388 | H+ + NADH + pyruvate => L-lactate + NAD+ | cytosol | 1.1.1.27 | LDHB or LDHA or UEVLD or LDHC or LDHAL6A or LDHAL6B | 12042361, 17045662, 7449128, 9927705 Closed in the default model.
MAR04363 | 2-phospho-D-glycerate <=> H2O + PEP | cytosol | 4.2.1.11 | ENO1 or ENO3 or ENO2 | 3536714, 7357031
MAR04358 | ADP + H+ + PEP => ATP + pyruvate | cytosol | 2.7.1.40 | PKM or TMEM54 or PKLR or HCN3 | 1009117, 7154942 Closed in the default model.
MAR04365 | 2-phospho-D-glycerate <=> 3-phospho-D-glycerate | cytosol | 5.4.2.11 | PGAM2 or PGAM1 or BPGM or PGAM4 | 2840859, 6322090, 9688259
MAR04368 | 1,3-bisphospho-D-glycerate + ADP <=> 3-phospho-D-glycerate + ATP | cytosol | 2.7.2.3 | CRISP3 or PGK1 or MIA3 or PGK2 | 367367, 4203909
MAR04370 | 1,3-bisphospho-D-glycerate + H2O => 3-phospho-D-glycerate + H+ + Pi | cytosol | 3.6.1.7 | ACYP1 or ACYP2 | - Closed in the default model.
MAR04371 | 1,3-bisphospho-D-glycerate => 2,3-bisphospho-D-glycerate + H+ | cytosol | 5.4.2.1, 5.4.2.4 | PGAM2 or PGAM1 or BPGM or PGAM4 | -
MAR04372 | 2,3-bisphospho-D-glycerate + H2O => 3-phospho-D-glycerate + Pi | cytosol | 3.1.3.13 | BPGM | - Closed in the default model.
MAR04373 | 1,3-bisphospho-D-glycerate + H+ + NADH <=> GAP + NAD+ + Pi | cytosol | 1.2.1.12 | GAPDHS or GAPDH | 12027953, 14993695, 3370218, 7144574
MAR04375 | DHAP + GAP <=> fructose-1,6-bisphosphate | cytosol | 4.1.2.13 | ALDOC or ALDOB or ALDOA or LOC112694756 | 10641038, 10797566, 12417303, 12676688, 1392515, 2752067
MAR04377 | fructose-1,6-bisphosphate + H2O => fructose-6-phosphate + Pi | cytosol | 3.1.3.11 | FBP2 or FBP1 | 15295071, 214743, 3032541 Closed in the default model.
MAR04379 | ATP + fructose-6-phosphate => ADP + fructose-1,6-bisphosphate + H+ | cytosol | 2.7.1.11 | PFKP or PFKL or PFKM | 12049998, 5667967
MAR04301 | fructose-6-phosphate + UTP => fructose-1,6-bisphosphate + H+ + UDP | cytosol | 2.7.1.11 | PFKP or PFKL or PFKM or CFAP410 | 11945275, 4276999
MAR04381 | fructose-6-phosphate => glucose-6-phosphate | cytosol | 5.3.1.9 | GPI | 2272676, 2843500 Closed in the default model.
MAR04396 | glucose-1-phosphate <=> glucose-6-phosphate | cytosol | 5.4.2.2, 5.4.2.5, 5.4.2.6, 5.2.2.2 | PGM1 or PGM5 or PGM2 | 600270
MAR07748 | beta-D-glucose-6-phosphate <=> glucose-6-phosphate | cytosol | 5.3.1.9 | GPI | -
MAR04391 | DHAP <=> GAP | cytosol | 5.3.1.1 | TPI1 | 1168838, 15262334, 15522269, 1959537, 2339591
MAR04521 | glucose-6-phosphate + H2O => glucose + Pi | endoplasmic reticulum | 3.1.3.9 | G6PC1 or G6PC3 or G6PC2 | 12101013, 12485600, 1662952, 6291517, 6321405, 6935637 Closed in the default model.
MAR06410 | H+ + lipoamide + pyruvate => CO2 + S-acetyldihydrolipoamide | mitochondria | 1.2.4.1 | (PDHA1 and PDHB) or (PDHA2 and PDHB) | 18032470, 2323578, 2748588 Closed in the default model.
MAR06412 | CoA + S-acetyldihydrolipoamide => acetyl-CoA + dihydrolipoamide | mitochondria | 2.3.1.12 | (DLD and PDHA1 and DLAT and PDHB) or (DLD and DLAT and PDHA2 and PDHB) | 12108679, 14741190 Closed in the default model.
MAR07745 | beta-D-glucose <=> glucose | cytosol | 5.1.3.3 | GALM | -
MAR04394 | ATP + glucose => ADP + glucose-6-phosphate + H+ | cytosol | 2.7.1.1, 2.7.1.2, 2.7.1.147 | GCK or HKDC1 or HK1 or ADPGK or HK2 or HK3 | 16906315, 7061426, 7150652, 8717435 Closed in the default model.
MAR07746 | ATP + beta-D-glucose => ADP + beta-D-glucose-6-phosphate + H+ | cytosol | 2.7.1.1, 2.7.1.2 | GCK or HKDC1 or HK1 or HK2 or HK3 | - Closed in the default model.
MAR07749 | beta-D-glucose-6-phosphate => fructose-6-phosphate | cytosol | 5.3.1.9 | GPI | - Closed in the default model.
MAR07747 | ADP + beta-D-glucose => AMP + beta-D-glucose-6-phosphate + H+ | cytosol | 2.7.1.147 | ADPGK | -
MAR08360 | ethanol + H2O2 => acetaldehyde + 2 H2O | peroxisome | 1.11.1.6 | CAT | - Closed in the default model.
MAR08757 | ethanol + H+ + NADPH + O2 => acetaldehyde + 2 H2O + NADP+ | cytosol | - | CYP2E1 | - Closed in the default model.
Glycerol-3-Phosphate Dehydrogenase (FAD), Mitochondrial | FAD [mitochondria] + sn-glycerol-3-phosphate [cytosol] => DHAP [cytosol] + FADH2 [mitochondria] | several | 1.1.99.5 | GPD2 | 11385633, 8549872
MAR04355 | DHAP + erythrose-4-phosphate => sedoheptulose-1,7-bisphosphate | cytosol | 4.1.2.13 | ALDOC or ALDOB or ALDOA or LOC112694756 | 10214945, 2198022, 4052378, 4084320, 6952783 Closed in the default model.